A KEGG organism pathway
Organism: Pseudolactococcus raffinolactis (Prokaryotes > Bacteria > Bacilli > Pseudolactococcus)
Projected from a reference pathway through KEGG orthologs, so not all of it need apply to this organism.

Reaction sequence 1
(1) Pyruvate => (S)-2-Acetolactate. (S)-2-Acetolactate + CO2 <=> 2 Pyruvate (R00226, EC 2.2.1.6). Catalysed by acetolactate synthase I/II/III large subunit: ilvB (CMV25_04085), CMV25_09890; acetolactate synthase I/III small subunit: CMV25_04080.
(2) (S)-2-Acetolactate <=> 3-Hydroxy-3-methyl-2-oxobutanoic acid (R05071, EC 1.1.1.86). Catalysed by ketol-acid reductoisomerase: CMV25_04075.
(3) 3-Hydroxy-3-methyl-2-oxobutanoic acid => (R)-2,3-Dihydroxy-3-methylbutanoate. (R)-2,3-Dihydroxy-3-methylbutanoate + NADP+ <=> 3-Hydroxy-3-methyl-2-oxobutanoic acid + NADPH + H+ (R04440, EC 1.1.1.86). Catalysed by ketol-acid reductoisomerase: CMV25_04075.
- Alternative to steps 2-3: (S)-2-Acetolactate => (R)-2,3-Dihydroxy-3-methylbutanoate. (R)-2,3-Dihydroxy-3-methylbutanoate + NADP+ <=> (S)-2-Acetolactate + NADPH + H+ (R04439, EC 1.1.1.86). Catalysed by ketol-acid reductoisomerase: CMV25_04075.
(4) (R)-2,3-Dihydroxy-3-methylbutanoate => 3-Methyl-2-oxobutanoic acid. (R)-2,3-Dihydroxy-3-methylbutanoate <=> 3-Methyl-2-oxobutanoic acid + H2O (R04441, EC 4.2.1.9). Catalysed by dihydroxy-acid dehydratase: ilvD (CMV25_04095).
(5) 3-Methyl-2-oxobutanoic acid <=> L-Valine. L-Valine + 2-Oxoglutarate <=> 3-Methyl-2-oxobutanoic acid + L-Glutamate (R01214, EC 2.6.1.42). Catalysed by branched-chain amino acid aminotransferase: CMV25_10175.
(6) New starting compound: 2-Oxobutanoate => (S)-2-Aceto-2-hydroxybutanoate. Pyruvate + 2-Oxobutanoate <=> (S)-2-Aceto-2-hydroxybutanoate + CO2 (R08648, EC 2.2.1.6). Catalysed by acetolactate synthase I/II/III large subunit: ilvB, CMV25_09890; acetolactate synthase I/III small subunit: CMV25_04080.
(7) (S)-2-Aceto-2-hydroxybutanoate <=> (R)-3-Hydroxy-3-methyl-2-oxopentanoate (R05069, EC 1.1.1.86). Catalysed by ketol-acid reductoisomerase: CMV25_04075.
(8) (R)-3-Hydroxy-3-methyl-2-oxopentanoate => (R)-2,3-Dihydroxy-3-methylpentanoate. (R)-2,3-Dihydroxy-3-methylpentanoate + NADP+ <=> (R)-3-Hydroxy-3-methyl-2-oxopentanoate + NADPH + H+ (R05068, EC 1.1.1.86). Catalysed by ketol-acid reductoisomerase: CMV25_04075.
(9) (R)-2,3-Dihydroxy-3-methylpentanoate => (S)-3-Methyl-2-oxopentanoic acid. (R)-2,3-Dihydroxy-3-methylpentanoate <=> (S)-3-Methyl-2-oxopentanoic acid + H2O (R05070, EC 4.2.1.9). Catalysed by dihydroxy-acid dehydratase: ilvD.
(10) (S)-3-Methyl-2-oxopentanoic acid <=> L-Isoleucine. L-Isoleucine + 2-Oxoglutarate <=> (S)-3-Methyl-2-oxopentanoic acid + L-Glutamate (R02199, EC 2.6.1.42). Catalysed by branched-chain amino acid aminotransferase: CMV25_10175.

Reaction sequence 2
(1) Oxaloacetate + Acetyl-CoA => Citrate. Citrate + CoA <=> Acetyl-CoA + H2O + Oxaloacetate (R00351, EC 2.3.3.1). Catalysed by citrate synthase: CMV25_10820.
(2) Citrate => Isocitrate. Citrate <=> cis-Aconitate + H2O (R01325, EC 4.2.1.3). Catalysed by aconitate hydratase: acnA (CMV25_10815). Then: Isocitrate <=> cis-Aconitate + H2O (R01900, EC 4.2.1.3). Catalysed by aconitate hydratase: acnA. Alternatively: Citrate <=> Isocitrate (R01324, EC 4.2.1.3). Catalysed by aconitate hydratase: acnA.
(3) Isocitrate => 2-Oxoglutarate. Isocitrate + NADP+ <=> Oxalosuccinate + NADPH + H+ (R01899, EC 1.1.1.42). Catalysed by isocitrate dehydrogenase: CMV25_10810. Then: Oxalosuccinate <=> 2-Oxoglutarate + CO2 (R00268, EC 1.1.1.42). Catalysed by isocitrate dehydrogenase: CMV25_10810. Alternatively: Isocitrate + NADP+ <=> 2-Oxoglutarate + CO2 + NADPH + H+ (R00267, EC 1.1.1.42). Catalysed by isocitrate dehydrogenase: CMV25_10810.

Reaction sequence 3
(1) L-Glutamate => N-Acetyl-L-glutamate. Acetyl-CoA + L-Glutamate <=> CoA + N-Acetyl-L-glutamate (R00259, EC 2.3.1.1). Catalysed by glutamate N-acetyltransferase / amino-acid N-acetyltransferase: CMV25_00040.
(2) N-Acetyl-L-glutamate => N-Acetyl-L-glutamate 5-phosphate. ATP + N-Acetyl-L-glutamate <=> ADP + N-Acetyl-L-glutamate 5-phosphate (R02649, EC 2.7.2.8). Catalysed by acetylglutamate kinase: argB (CMV25_00030).
(3) N-Acetyl-L-glutamate 5-phosphate => N-Acetyl-L-glutamate 5-semialdehyde. N-Acetyl-L-glutamate 5-semialdehyde + Orthophosphate + NADP+ <=> N-Acetyl-L-glutamate 5-phosphate + NADPH + H+ (R03443, EC 1.2.1.38). Catalysed by N-acetyl-gamma-glutamyl-phosphate reductase: CMV25_00045.
(4) N-Acetyl-L-glutamate 5-semialdehyde => N-Acetylornithine. N-Acetylornithine + 2-Oxoglutarate <=> N-Acetyl-L-glutamate 5-semialdehyde + L-Glutamate (R02283, EC 2.6.1.11). Catalysed by acetylornithine/N-succinyldiaminopimelate aminotransferase: argD (CMV25_00035).
(5) N-Acetylornithine => L-Ornithine. N-Acetylornithine + L-Glutamate <=> L-Ornithine + N-Acetyl-L-glutamate (R02282, EC 2.3.1.35). Catalysed by glutamate N-acetyltransferase / amino-acid N-acetyltransferase: CMV25_00040.

Reaction sequence 4
(1) 3-Methyl-2-oxobutanoic acid + Acetyl-CoA => alpha-Isopropylmalate. alpha-Isopropylmalate + CoA <=> Acetyl-CoA + 3-Methyl-2-oxobutanoic acid + H2O (R01213, EC 2.3.3.13). Catalysed by 2-isopropylmalate synthase: CMV25_02475.
(2) alpha-Isopropylmalate => (2R,3S)-3-Isopropylmalate. alpha-Isopropylmalate <=> 2-Isopropylmaleate + H2O (R03968, EC 4.2.1.33). Catalysed by 3-isopropylmalate/(R)-2-methylmalate dehydratase large subunit: leuC (CMV25_02460); 3-isopropylmalate/(R)-2-methylmalate dehydratase small subunit: leuD (CMV25_02455). Then: (2R,3S)-3-Isopropylmalate <=> 2-Isopropylmaleate + H2O (R04001, EC 4.2.1.33). Catalysed by 3-isopropylmalate/(R)-2-methylmalate dehydratase large subunit: leuC; 3-isopropylmalate/(R)-2-methylmalate dehydratase small subunit: leuD.
(3) (2R,3S)-3-Isopropylmalate => 4-Methyl-2-oxopentanoate. (2R,3S)-3-Isopropylmalate + NAD+ <=> (2S)-2-Isopropyl-3-oxosuccinate + NADH + H+ (R04426, EC 1.1.1.85). Catalysed by 3-isopropylmalate dehydrogenase: leuB (CMV25_02470). Then: 4-Methyl-2-oxopentanoate + CO2 <=> (2S)-2-Isopropyl-3-oxosuccinate (R01652). Non-enzymatic.

Reaction sequence 5
(1) Pyruvate + Thiamin diphosphate => 2-(alpha-Hydroxyethyl)thiamine diphosphate. Pyruvate + Thiamin diphosphate <=> 2-(alpha-Hydroxyethyl)thiamine diphosphate + CO2 (R00014, EC 1.2.4.1, 2.2.1.6). Catalysed by pyruvate dehydrogenase E1 component subunit alpha: CMV25_01690; pyruvate dehydrogenase E1 component subunit beta: CMV25_01685; acetolactate synthase I/II/III large subunit: ilvB, CMV25_09890; acetolactate synthase I/III small subunit: CMV25_04080.
(2) 2-(alpha-Hydroxyethyl)thiamine diphosphate + Enzyme N6-(lipoyl)lysine <=> [Dihydrolipoyllysine-residue acetyltransferase] S-acetyldihydrolipoyllysine + Thiamin diphosphate (R03270, EC 1.2.4.1). Catalysed by pyruvate dehydrogenase E1 component subunit alpha: CMV25_01690; pyruvate dehydrogenase E1 component subunit beta: CMV25_01685.
(3) [Dihydrolipoyllysine-residue acetyltransferase] S-acetyldihydrolipoyllysine => Acetyl-CoA + Enzyme N6-(dihydrolipoyl)lysine. Acetyl-CoA + Enzyme N6-(dihydrolipoyl)lysine <=> CoA + [Dihydrolipoyllysine-residue acetyltransferase] S-acetyldihydrolipoyllysine (R02569, EC 2.3.1.12). Catalysed by pyruvate dehydrogenase E2 component (dihydrolipoyllysine-residue acetyltransferase): CMV25_01680.
- Alternative to steps 1-3: Pyruvate => Acetyl-CoA. Pyruvate + CoA + NAD+ <=> Acetyl-CoA + CO2 + NADH + H+ (R00209, EC 1.2.1.104). Catalysed by pyruvate dehydrogenase E1 component subunit alpha: CMV25_01690; pyruvate dehydrogenase E1 component subunit beta: CMV25_01685; dihydrolipoyl dehydrogenase: lpdA (CMV25_01675); pyruvate dehydrogenase E2 component (dihydrolipoyllysine-residue acetyltransferase): CMV25_01680. Alternatively: 2 Reduced ferredoxin + Acetyl-CoA + CO2 + 2 H+ <=> 2 Oxidized ferredoxin + Pyruvate + CoA (R01196, EC 1.2.7.1). Catalysed by pyruvate-ferredoxin/flavodoxin oxidoreductase: nifJ (CMV25_02425), nifJ (CMV25_08245). Alternatively: Pyruvate + CoA + Oxidized flavodoxin <=> Acetyl-CoA + CO2 + Reduced flavodoxin (R10866, EC 1.2.8.1). Catalysed by pyruvate-ferredoxin/flavodoxin oxidoreductase: nifJ.
(4) Enzyme N6-(dihydrolipoyl)lysine => Enzyme N6-(lipoyl)lysine. Enzyme N6-(dihydrolipoyl)lysine + NAD+ <=> Enzyme N6-(lipoyl)lysine + NADH + H+ (R07618, EC 1.8.1.4). Catalysed by dihydrolipoyl dehydrogenase: lpdA.

Reaction sequence 6 (genes listed for only part of it)
(1) Pyruvate => (R)-2-Methylmalate. Reaction R07399. No gene is listed for this step.
(2) (R)-2-Methylmalate => 2-Methylmaleate. (R)-2-Methylmalate <=> 2-Methylmaleate + H2O (R03896, EC 4.2.1.35). Catalysed by 3-isopropylmalate/(R)-2-methylmalate dehydratase large subunit: leuC; 3-isopropylmalate/(R)-2-methylmalate dehydratase small subunit: leuD.
(3) 2-Methylmaleate => D-erythro-3-Methylmalate. 2-Methylmaleate + H2O <=> D-erythro-3-Methylmalate (R03898, EC 4.2.1.35). Catalysed by 3-isopropylmalate/(R)-2-methylmalate dehydratase large subunit: leuC; 3-isopropylmalate/(R)-2-methylmalate dehydratase small subunit: leuD.
(4) D-erythro-3-Methylmalate => 2-Oxobutanoate. 2-Oxobutanoate + CO2 + NADH + H+ <=> D-erythro-3-Methylmalate + NAD+ (R00994, EC 1.1.1.85). Catalysed by 3-isopropylmalate dehydrogenase: leuB.

Further reactions
- L-Aspartate => 4-Phospho-L-aspartate. ATP + L-Aspartate <=> ADP + 4-Phospho-L-aspartate (R00480, EC 2.7.2.4). Catalysed by aspartate kinase: CMV25_08345.
- 4-Phospho-L-aspartate => L-Aspartate 4-semialdehyde. L-Aspartate 4-semialdehyde + Orthophosphate + NADP+ <=> 4-Phospho-L-aspartate + NADPH + H+ (R02291, EC 1.2.1.11). Catalysed by aspartate-semialdehyde dehydrogenase: CMV25_09245.
- 2-Oxoglutarate <=> L-Glutamate. L-Alanine + 2-Oxoglutarate <=> Pyruvate + L-Glutamate (R00258, EC 2.6.1.2). Catalysed by alanine-synthesizing transaminase: CMV25_06685.
- 2-Oxoglutarate => Succinyl-CoA. 2-Oxoglutarate + CoA + NAD+ <=> Succinyl-CoA + CO2 + NADH + H+ (R08549, EC 1.2.1.105). Catalysed by dihydrolipoyl dehydrogenase: lpdA.
- 2-Oxoadipate => Glutaryl-CoA. 2-Oxoadipate + CoA + NAD+ <=> Glutaryl-CoA + CO2 + NADH + H+ (R01933, EC 1.2.1.-). Catalysed by dihydrolipoyl dehydrogenase: lpdA.
- (S)-2-Acetolactate => (R)-Acetoin. (S)-2-Acetolactate <=> (R)-Acetoin + CO2 (R02948, EC 4.1.1.5). Catalysed by acetolactate decarboxylase: budA (CMV25_09895).
- 3-Methyl-2-oxobutanoic acid => 2-Methylpropanoyl-CoA. 3-Methyl-2-oxobutanoic acid + CoA + NAD+ <=> 2-Methylpropanoyl-CoA + CO2 + NADH + H+ (R01210, EC 1.2.1.25). Catalysed by dihydrolipoyl dehydrogenase: lpdA.
- 2-Oxobutanoate <=> (S)-2-Aminobutanoate. (S)-2-Aminobutanoate + 2-Oxoglutarate <=> 2-Oxobutanoate + L-Glutamate (R10991, EC 2.6.1.42). Catalysed by branched-chain amino acid aminotransferase: CMV25_10175.
- (S)-3-Methyl-2-oxopentanoic acid => (S)-2-Methylbutanoyl-CoA. (S)-3-Methyl-2-oxopentanoic acid + CoA + NAD+ <=> (S)-2-Methylbutanoyl-CoA + CO2 + NADH + H+ (R03171, EC 1.2.1.25). Catalysed by dihydrolipoyl dehydrogenase: lpdA.
- alpha-Isopropylmalate => (2R,3S)-3-Isopropylmalate. (2R,3S)-3-Isopropylmalate <=> alpha-Isopropylmalate (R10170, EC 4.2.1.33). Catalysed by 3-isopropylmalate/(R)-2-methylmalate dehydratase large subunit: leuC; 3-isopropylmalate/(R)-2-methylmalate dehydratase small subunit: leuD.
- (2R,3S)-3-Isopropylmalate => 4-Methyl-2-oxopentanoate. (2R,3S)-3-Isopropylmalate + NAD+ <=> 4-Methyl-2-oxopentanoate + CO2 + NADH + H+ (R10052, EC 1.1.1.85). Catalysed by 3-isopropylmalate dehydrogenase: leuB.
- 4-Methyl-2-oxopentanoate <=> L-Leucine. L-Leucine + 2-Oxoglutarate <=> 4-Methyl-2-oxopentanoate + L-Glutamate (R01090, EC 2.6.1.42). Catalysed by branched-chain amino acid aminotransferase: CMV25_10175.
- 4-Methyl-2-oxopentanoate => 3-Methylbutanoyl-CoA. 4-Methyl-2-oxopentanoate + CoA + NAD+ <=> 3-Methylbutanoyl-CoA + CO2 + NADH + H+ (R01651, EC 1.2.1.25). Catalysed by dihydrolipoyl dehydrogenase: lpdA.
- 2-(2'-Methylthio)ethylmalic acid <=> 3-(2'-Methylthio)ethylmalic acid (R08620, EC 4.2.1.170). Catalysed by 3-isopropylmalate/(R)-2-methylmalate dehydratase large subunit: leuC.
- Links 2-Oxo-5-methylthiopentanoic acid and Homomethionine. 2-Oxo-5-methylthiopentanoic acid + L-Amino acid <=> Homomethionine + 2-Oxo acid (R08622, EC 2.6.1.-). Catalysed by branched-chain amino acid aminotransferase: CMV25_10175.
- 2-(3'-Methylthio)propylmalic acid <=> 3-(3'-Methylthio)propylmalic acid (R08624, EC 4.2.1.170). Catalysed by 3-isopropylmalate/(R)-2-methylmalate dehydratase large subunit: leuC.
- Links 2-Oxo-6-methylthiohexanoic acid and Dihomomethionine. 2-Oxo-6-methylthiohexanoic acid + L-Amino acid <=> Dihomomethionine + 2-Oxo acid (R08626, EC 2.6.1.-). Catalysed by branched-chain amino acid aminotransferase: CMV25_10175.
- 2-(4'-Methylthio)butylmalic acid <=> 3-(4'-Methylthio)butylmalic acid (R08628, EC 4.2.1.170). Catalysed by 3-isopropylmalate/(R)-2-methylmalate dehydratase large subunit: leuC.
- 2-(5'-Methylthio)pentylmalic acid <=> 3-(5'-Methylthio)pentylmalic acid (R08634, EC 4.2.1.170). Catalysed by 3-isopropylmalate/(R)-2-methylmalate dehydratase large subunit: leuC.
- 2-(6'-Methylthio)hexylmalic acid <=> 3-(6'-Methylthio)hexylmalic acid (R08641, EC 4.2.1.170). Catalysed by 3-isopropylmalate/(R)-2-methylmalate dehydratase large subunit: leuC.
- 2-(7'-Methylthio)heptylmalic acid <=> 3-(7'-Methylthio)heptylmalic acid (R08645, EC 4.2.1.170). Catalysed by 3-isopropylmalate/(R)-2-methylmalate dehydratase large subunit: leuC.

Name of this pathway: 2-Oxocarboxylic acid metabolism - Pseudolactococcus raffinolactis
KEGG pathway lrn01210
Class: Pathway map

Modules complete in this genome
- Valine/isoleucine biosynthesis, pyruvate => valine / 2-oxobutanoate => isoleucine (M00019)
- Ornithine biosynthesis, glutamate => ornithine (M00028)
- Citrate cycle, first carbon oxidation, oxaloacetate => 2-oxoglutarate (M00010)
- Leucine biosynthesis, 2-oxoisovalerate => 2-oxoisocaproate (M00432)
- Pyruvate oxidation, pyruvate => acetyl-CoA (M00307)
